iJSPpropionicus (SophiaSantos/DesignOptimizationMicrobialCommunities): Histidine metabolism
Organism: an organism or community that the file does not name
10 reactions and 13 genes.
The model file names no subsystems; reactions are grouped by the subsystem or pathway that their identifiers have in BiGG, VMH, KEGG or MetaCyc, so a group may be only a fragment of its pathway.

1. Phosphoribosylpyrophosphate synthetase (PRPPS), EC 2.7.6.1
   Alpha-D-Ribose 5-phosphate + ATP C10H12N5O13P3 <-> AMP C10H12N5O7P + H+ + 5-Phospho-alpha-D-ribose 1-diphosphate  (cytosol)
   Genes: Ppro_0886

2. ATP phosphoribosyltransferase (ATPPRT), EC 2.4.2.17
   ATP C10H12N5O13P3 + 5-Phospho-alpha-D-ribose 1-diphosphate -> Diphosphate + 1-(5-Phosphoribosyl)-ATP  (cytosol)
   Genes: Ppro_2811 or Ppro_2908

3. Phosphoribosyl-ATP pyrophosphatase (PRATPP), EC 3.6.1.31
   H2O + 1-(5-Phosphoribosyl)-ATP -> 1-(5-Phosphoribosyl)-AMP + Diphosphate + H+  (cytosol)
   Genes: Ppro_2810 or Ppro_2915

4. Phosphoribosyl-AMP cyclohydrolase (PRAMPC), EC 3.5.4.19
   1-(5-Phosphoribosyl)-AMP + H+ + H2O -> 1-(5-Phosphoribosyl)-5-[(5-phosphoribosylamino)methylideneamino]imidazole-4-carboxamide  (cytosol)
   Genes: Ppro_2810

5. 1-(5-phosphoribosyl)-5-[(5-phosphoribosylamino)methylideneamino)imidazole-4-carboxamide isomerase (PRMICI), EC 5.3.1.16
   1-(5-Phosphoribosyl)-5-[(5-phosphoribosylamino)methylideneamino]imidazole-4-carboxamide <-> 5-[(5-phospho-1-deoxyribulos-1-ylamino)methylideneamino]-1-(5-phosphoribosyl)imidazole-4-carboxamide  (cytosol)
   Genes: Ppro_2917

6. Imidazole-glycerol-3-phosphate synthase (IG3PS), EC 2.4.2.-, 4.1.3.-, 4.3.2.
   gln-L + 5-[(5-phospho-1-deoxyribulos-1-ylamino)methylideneamino]-1-(5-phosphoribosyl)imidazole-4-carboxamide -> 5-Amino-1-(5-Phospho-D-ribosyl)imidazole-4-carboxamide + 2 H+ + glu-L + D-erythro-1-(Imidazol-4-yl)glycerol 3-phosphate  (cytosol)
   Genes: Ppro_2916 and Ppro_2918

7. Imidazoleglycerol-phosphate dehydratase (IGPDH), EC 4.2.1.19
   H+ + D-erythro-1-(Imidazol-4-yl)glycerol 3-phosphate -> 3-(Imidazol-4-yl)-2-oxopropyl phosphate + H2O  (cytosol)
   Genes: Ppro_2905

8. Histidinol-phosphate transaminase (HSTPT), EC 2.6.1.9
   3-(Imidazol-4-yl)-2-oxopropyl phosphate + glu-L -> H+ + L-Histidinol phosphate + 2-Oxoglutarate  (cytosol)
   Genes: Ppro_1573 or Ppro_2906

9. Histidinol-phosphatase (HISTP), EC 3.1.3.15
   L-Histidinol phosphate + H2O -> L-Histidinol + Phosphate  (cytosol)
   Genes: Ppro_2458

10. Histidinol dehydrogenase (HISTD), EC 1.1.1.23
   L-Histidinol + 2 NAD+ + H2O -> 3 H+ + 2 NADH + his-L  (cytosol)
   Genes: Ppro_2907

Genes: Ppro_2810, Ppro_2917, Ppro_2458, Ppro_2907, Ppro_2811, Ppro_2908, Ppro_2905, Ppro_2916, Ppro_2918, Ppro_1573, Ppro_2906, Ppro_0886, Ppro_2915